2014_06_19_bad_fd_off (marichards/methanococcus): Pentose phosphate pathway
Organism: an organism or community that the file does not name
5 reactions and 6 genes.
The model file names no subsystems; reactions are grouped by the subsystem or pathway that their identifiers have in BiGG, VMH, KEGG or MetaCyc, so a group may be only a fragment of its pathway.

1. Sedoheptulose-7-phosphate:D-glyceraldehyde-3-phosphate (rxn01200_c0), EC 2.2.1.1
   Sedoheptulose7-phosphate + Glyceraldehyde3-phosphate ⇌ D-Xylulose5-phosphate + ribose-5-phosphate  (cytosol)
   Genes: mmp1113 or mmp1115

2. D-Ribulose-5-phosphate 3-epimerase (rxn01116_c0), EC 5.1.3.1
   D-Ribulose5-phosphate ⇌ D-Xylulose5-phosphate  (cytosol)
   Genes: mmp1114

3. ATP:D-ribose-5-phosphate pyrophosphotransferase (rxn00770_c0), EC 2.7.6.1
   ATP + ribose-5-phosphate ⇌ AMP + PRPP  (cytosol)
   Genes: mmp0410

4. D-Ribose-5-phosphate ketol-isomerase (rxn00777_c0), EC 5.3.1.6
   ribose-5-phosphate ⇌ D-Ribulose5-phosphate  (cytosol)
   Genes: mmp1189

5. Sedoheptulose-7-phosphate:D-glyceraldehyde-3-phosphate (rxn01333_c0), EC 2.2.1.2
   Sedoheptulose7-phosphate + Glyceraldehyde3-phosphate ⇌ D-fructose-6-phosphate + D-Erythrose4-phosphate  (cytosol)
   Genes: mmp1308